AGORA2 Staphylococcus lugdunensis M23590: genome-scale metabolic model of Staphylococcus lugdunensis M23590 (version 2.01)
AGORA2 reconstructs the metabolism of human-associated microbes: drafts from KBase/ModelSEED refined with the DEMETER pipeline (Heinken et al. 2023, PMID 36658342).

The model has 1635 reactions, 1556 metabolites and 1170 genes. Metabolites by compartment: cytosol 1404, extracellular space 152.

Subsystems (reactions, genes):
- Glycerophospholipid metabolism: 171, 51
- Exchange/demand reaction: 168, 122
- Transport, extracellular: 159, 151
- Fatty acid synthesis: 111, 14
- Cell wall biosynthesis: 83, 46
- Nucleotide interconversion: 69, 52
- Valine, leucine, and isoleucine metabolism: 37, 33
- Glycolysis/gluconeogenesis: 36, 61
- Xenobiotics metabolism: 34, 29
- Arginine and proline metabolism: 33, 49
- Folate metabolism: 29, 32
- Pyruvate metabolism: 29, 43
- Methionine and cysteine metabolism: 28, 34
- Fatty acid oxidation: 23, 16
- Glycine, serine, alanine, and threonine metabolism: 23, 32
- Pyrimidine synthesis: 23, 16
- Citric acid cycle: 21, 28
- Ubiquinone and other terpenoid-quinone biosynthesis: 20, 10
- Pentose phosphate pathway: 20, 27
- Aminosugar metabolism: 19, 34
- Peptide metabolism: 18, 3
- Thiamine metabolism: 17, 28
- Reactions with no subsystem: 16, 26
- Flavonoid, isoflavonoid, and polyphenol metabolism: 15, 15
- Starch and sucrose metabolism: 14, 9
- Fructose and mannose metabolism: 14, 25
- Lysine metabolism: 13, 16
- Pyrimidine catabolism: 13, 13
- Miscellaneous: 13, 25
- Tryptophan metabolism: 13, 21
- Phenylalanine metabolism: 13, 16
- Propanoate metabolism: 12, 22
- Purine catabolism: 12, 13
- Glutamate metabolism: 12, 16
- NAD metabolism: 12, 12
- Pentose and glucuronate interconversions: 11, 18
- Purine synthesis: 11, 13
- CoA synthesis: 10, 11
- Galactose metabolism: 10, 16
- Vitamin B12 metabolism: 10, 6
- Alanine and aspartate metabolism: 10, 11
- Vitamin B2 metabolism: 10, 12
- Heme synthesis: 10, 10
- Glyoxylate and dicarboxylate metabolism: 9, 15
- Sulfur metabolism: 9, 21
- Glutathione metabolism: 8, 12
- Terpenoid backbone biosynthesis: 8, 9
- Tyrosine metabolism: 7, 14
- Vitamin B6 metabolism: 7, 10
- Beta-alanine metabolism: 7, 14
- Drug metabolism: 7, 4
- Biotin metabolism: 7, 10
- Squalene and cholesterol synthesis: 7, 15
- Butanoate metabolism: 6, 11
- Cholesterol metabolism: 6, 7
- Inositol phosphate metabolism: 6, 5
- Unassigned: 6, 8
- Nucleotide salvage pathway: 4, 6
- Phenylpropanoid biosynthesis: 4, 2
- Urea cycle: 4, 7
- Nucleotide sugar metabolism: 4, 9
- Bile acid metabolism: 4, 6
- Tetrahydrobiopterin metabolism: 4, 3
- Histidine metabolism: 4, 8
- O-glycan degradation: 4, 1
- Vitamin A metabolism: 4, 6
- Selenoamino acid metabolism: 4, 8
- Benzoate degradation: 3, 5
- Zeatin biosynthesis: 3, 3
- Aminobenzoate degradation: 3, 5
- Geraniol degradation: 3, 6
- Sphingolipid metabolism: 3, 3
- Bile acid synthesis: 3, 5
- Fatty acid biosynthesis: 3, 2
- Naphthalene degradation: 3, 1
- ROS detoxification: 3, 9
- Polycyclic aromatic hydrocarbon degradation: 2, 1
- D-Arginine and D-ornithine metabolism: 2, 1
- Toluene degradation: 2, 3
- Methane metabolism: 2, 2
- Plant polysaccharide degradation: 2, 2
- Steroid metabolism: 2, 3
- N-glycan degradation: 2, 1
- Ascorbate and aldarate metabolism: 2, 2
- Atrazine degradation: 2, 4
- C5-branched dibasic acid metabolism: 2, 4
- Oxidative phosphorylation: 2, 6
- Nicotine degradation: 2, 2
- tRNA Charging: 2, 3
- Taurine and hypotaurine metabolism: 2, 3
- Histone phosphorylation: 2, 4
- Limonene and pinene degradation: 2, 2
- Nitrogen metabolism: 2, 1
- Others: 2, 4
- Indole alkaloid biosynthesis: 1, 1
- Arachidonic acid metabolism: 1, 1
- Biosynthesis of siderophore group nonribosomal peptides: 1, 1
- Lipopolysaccharide biosynthesis: 1, 2
- Cyanoamino acid metabolism: 1, 4
- Lipoate metabolism: 1, 2
- Isoquinoline alkaloid biosynthesis: 1, 1